Inositol phosphate metabolism in Staphylococcus aureus M1103
Subsystem of AGORA2 Staphylococcus aureus M1103, a genome-scale metabolic model of Staphylococcus aureus M1103, version 2.01. It holds 3 reactions and 1 gene.

- H2O + 1D-myo-inositol 1-phosphate(2-) => myo-inositol + phosphate in the cytosol. Myo-Inositol 1-Phosphatase (EC 3.1.3.25), encoded by U5S_RS13280. Rhea 27673; KEGG R01185; MetaNetX MNXR101570.
- H2O + 1D-myo-inositol 3-phosphate(2-) => myo-inositol + phosphate in the cytosol. Myo-Inositol 3-Phosphatase (EC 3.1.3.25), encoded by U5S_RS13280. Rhea 30742; KEGG R01187; MetaNetX MNXR101574.
- H2O + 1D-myo-inositol 4-phosphate(2-) => myo-inositol + phosphate in the cytosol. Myo-Inositol 4-Phosphatase (EC 3.1.3.25), encoded by U5S_RS13280. Rhea 30738; KEGG R01186; MetaNetX MNXR101579.